D-Alanine metabolism in Akkermansia muciniphila (strain ATCC BAA-835)
Subsystem of Path2Models BMID000000140891, a genome-scale metabolic model of Akkermansia muciniphila (strain ATCC BAA-835). It holds 2 reactions and 8 genes.
The model assigns no subsystems; reactions are grouped by the KEGG pathway of their KEGG reaction, so a group may be only a fragment of its pathway. Arrows are two-way because the pipeline did not curate directions.

1. D-alanine:D-alanine ligase (ADP-forming) (MNXR614_i), EC 6.3.2.4
   H(+) + D-alanyl-D-alanine + ADP + phosphate <=> 2 D-alanine zwitterion + ATP  (intracellular)
   Genes: Amuc_0661 or Amuc_0730 or MetaCyc_GHZ7_684_MONOMER

2. alanine racemase (MNXR626_i), EC 5.1.1.1
   D-alanine zwitterion <=> L-alanine zwitterion  (intracellular)
   Genes: Amuc_1850 or Amuc_2011 or MetaCyc_GHZ7_1817_MONOMER or MetaCyc_GHZ7_1905_MONOMER or MetaCyc_GHZ7_2068_MONOMER

Genes: Amuc_0661, Amuc_0730, MetaCyc_GHZ7_684_MONOMER, Amuc_1850, Amuc_2011, MetaCyc_GHZ7_1817_MONOMER, MetaCyc_GHZ7_1905_MONOMER, MetaCyc_GHZ7_2068_MONOMER